AGORA2 Escherichia coli 2872800: genome-scale metabolic model of Escherichia coli 2872800 (version 2.01)
AGORA2 reconstructs the metabolism of human-associated microbes: drafts from KBase/ModelSEED refined with the DEMETER pipeline (Heinken et al. 2023, PMID 36658342).

The model has 3621 reactions, 3137 metabolites and 1388 genes. Metabolites by compartment: cytosol 2009, extracellular space 564, periplasm 564.

Subsystems (reactions, genes):
- Transport, periplasmatic: 1161, 0
- Exchange/demand reaction: 585, 116
- Glycerophospholipid metabolism: 204, 73
- Drug metabolism: 185, 4
- Fatty acid synthesis: 132, 14
- Nucleotide interconversion: 86, 75
- Arginine and proline metabolism: 44, 66
- Cell wall biosynthesis: 39, 38
- Reactions with no subsystem: 39, 18
- Glycolysis/gluconeogenesis: 38, 66
- Phenylalanine metabolism: 35, 40
- Xenobiotics metabolism: 35, 39
- Pyruvate metabolism: 34, 68
- Valine, leucine, and isoleucine metabolism: 32, 40
- Lipopolysaccharide biosynthesis: 31, 30
- Pentose phosphate pathway: 30, 39
- Fructose and mannose metabolism: 30, 50
- Pentose and glucuronate interconversions: 29, 47
- Methionine and cysteine metabolism: 29, 37
- Folate metabolism: 29, 39
- Ubiquinone and other terpenoid-quinone biosynthesis: 28, 17
- Citric acid cycle: 26, 41
- Starch and sucrose metabolism: 24, 30
- Flavonoid, isoflavonoid, and polyphenol metabolism: 24, 22
- Glycine, serine, alanine, and threonine metabolism: 23, 41
- Pyrimidine synthesis: 23, 21
- NAD metabolism: 22, 29
- Glyoxylate and dicarboxylate metabolism: 21, 43
- Lysine metabolism: 21, 23
- Fatty acid oxidation: 21, 21
- Vitamin B12 metabolism: 21, 13
- Terpenoid backbone biosynthesis: 20, 16
- Tyrosine metabolism: 19, 29
- Biotin metabolism: 19, 12
- Tryptophan metabolism: 18, 26
- Aminosugar metabolism: 18, 31
- Peptide metabolism: 18, 9
- Propanoate metabolism: 17, 33
- Purine catabolism: 17, 25
- Pyrimidine catabolism: 16, 19
- Miscellaneous: 16, 29
- Vitamin B2 metabolism: 16, 20
- Histidine metabolism: 16, 18
- Vitamin B6 metabolism: 15, 19
- Thiamine metabolism: 15, 23
- Galactose metabolism: 15, 21
- CoA synthesis: 13, 11
- Glutamate metabolism: 13, 22
- Sulfur metabolism: 13, 20
- Purine synthesis: 13, 13
- Sphingolipid metabolism: 13, 9
- Glutathione metabolism: 12, 23
- Alanine and aspartate metabolism: 12, 18
- Butanoate metabolism: 9, 8
- Urea cycle: 9, 18
- Heme synthesis: 9, 10
- Inositol phosphate metabolism: 9, 9
- Ascorbate and aldarate metabolism: 8, 12
- Beta-alanine metabolism: 8, 20
- N-glycan degradation: 7, 7
- Nitrogen metabolism: 7, 6
- Aminobenzoate degradation: 6, 7
- Bile acid metabolism: 6, 2
- Plant polysaccharide degradation: 6, 6
- Nucleotide sugar metabolism: 6, 15
- Others: 6, 8
- Vitamin A metabolism: 6, 12
- Methane metabolism: 5, 7
- O-glycan degradation: 5, 2
- Unassigned: 5, 8
- Nucleotide salvage pathway: 4, 6
- Phenylpropanoid biosynthesis: 4, 2
- Cholesterol metabolism: 4, 3
- Squalene and cholesterol synthesis: 4, 7
- Geraniol degradation: 4, 9
- Zeatin biosynthesis: 3, 3
- Fluorobenzoate degradation: 3, 1
- Benzoate degradation: 3, 2
- Tetrahydrobiopterin metabolism: 3, 2
- Fatty acid biosynthesis: 3, 2
- ROS detoxification: 3, 9
- Toluene degradation: 2, 3
- Atrazine degradation: 2, 3
- Steroid metabolism: 2, 4
- Biosynthesis of siderophore group nonribosomal peptides: 2, 2
- Primary amine metabolism: 2, 2
- Diterpenoid biosynthesis: 2, 1
- tRNA Charging: 2, 3
- Bile acid synthesis: 2, 9
- Taurine and hypotaurine metabolism: 2, 6
- Histone phosphorylation: 2, 5
- Limonene and pinene degradation: 2, 3
- Naphthalene degradation: 2, 2
- CoA catabolism: 2, 3
- Carbon fixation pathways in prokaryotes: 1, 4
- Glycine, serine and threonine metabolism: 1, 1
- Transport, extracellular: 1, 0
- C5-branched dibasic acid metabolism: 1, 2
- Nicotine degradation: 1, 1
- Heparan sulfate degradation: 1, 2
- Glycosphingolipid metabolism: 1, 2
- Arachidonic acid metabolism: 1, 2
- D-Arginine and D-ornithine metabolism: 1, 2
- Cyanoamino acid metabolism: 1, 3
- Oxidative phosphorylation: 1, 2
- Lipoate metabolism: 1, 2
- Carbon fixation in photosynthetic organisms: 1, 1
- Isoquinoline alkaloid biosynthesis: 1, 1
- Selenoamino acid metabolism: 1, 3